Cardiolipin Biosynthesis CL(14:0/i-15:0/i-18:0/i-18:0) (SMP0203531)

Organism: Homo sapiens
Category: Metabolite Pathway / Metabolic

Summary:
Cardiolipin (CL) is an important component of the inner mitochondrial membrane where it constitutes about 20% of the total lipid composition. It is essential for the optimal function of numerous enzymes that are involved in mitochondrial energy metabolism (Wikipedia). Cardiolipin biosynthesis occurs mainly in the mitochondria, but there also exists an alternative synthesis route for CDP-diacylglycerol that takes place in the endoplasmic reticulum. This second route may supplement this pathway. All membrane-localized enzymes are coloured dark green in the image. First, dihydroxyacetone phosphate (or glycerone phosphate) from glycolysis is used by the cytosolic enzyme glycerol-3-phosphate dehydrogenase [NAD(+)] to synthesize sn-glycerol 3-phosphate. Second, the mitochondrial outer membrane enzyme glycerol-3-phosphate acyltransferase esterifies an acyl-group to the sn-1 position of sn-glycerol 3-phosphate to form 1-acyl-sn-glycerol 3-phosphate (lysophosphatidic acid or LPA). Third, the enzyme 1-acyl-sn-glycerol-3-phosphate acyltransferase converts LPA into phosphatidic acid (PA or 1,2-diacyl-sn-glycerol 3-phosphate) by esterifying an acyl-group to the sn-2 position of the glycerol backbone. PA is then transferred to the inner mitochondrial membrane to continue cardiolipin synthesis. Fourth, magnesium-dependent phosphatidate cytidylyltransferase catalyzes the conversion of PA into CDP-diacylglycerol. Fifth, CDP-diacylglycerol--glycerol-3-phosphate 3-phosphatidyltransferase synthesizes phosphatidylglycerophosphate (PGP). Sixth, phosphatidylglycerophosphatase and protein-tyrosine phosphatase dephosphorylates PGP to form phosphatidylglycerol (PG). Last, cardiolipin synthase catalyzes the synthesis of cardiolipin by transferring a phosphatidyl group from a second CDP-diacylglycerol to PG. It requires a divalent metal cation cofactor.

Proteins:
Glycerol-3-phosphate dehydrogenase [NAD(+)], cytoplasmic (GPD1, P21695); 1-Acyl-sn-glycerol-3-phosphate acyltransferase epsilon (AGPAT5, Q9NUQ2); Phosphatidate cytidylyltransferase 2 (CDS2, O95674); CDP-diacylglycerol--glycerol-3-phosphate 3-phosphatidyltransferase, mitochondrial (PGS1, Q32NB8); Phosphatidylglycerophosphatase and protein-tyrosine phosphatase 1 (PTPMT1, Q8WUK0); Cardiolipin synthase (CRLS1, Q9UJA2); Glycerol-3-phosphate acyltransferase

Genes in the diagram:
GPAM

Metabolites:
CDP-DG(i-18:0/i-18:0); Coenzyme A; Cytidine monophosphate; Cytidine triphosphate; Dihydroxyacetone phosphate; Glycerol 3-phosphate; Hydrogen Ion; Isopentadecanoyl-CoA; LysoPA(14:0/0:0); NAD; NADH; PA(14:0/i-15:0); PG(16:0/16:0); Phosphate; Pyrophosphate; Tetradecanoyl-CoA ; Water

Reactions among these elements:
1. Dihydroxyacetone phosphate + NADH => Glycerol 3-phosphate + NAD; catalysed by Glycerol-3-phosphate dehydrogenase [NAD(+)], cytoplasmic (GPD1)
2. Tetradecanoyl-CoA  + Glycerol 3-phosphate => Coenzyme A + LysoPA(14:0/0:0); catalysed by Glycerol-3-phosphate acyltransferase (GPAM), glycerol-3-phosphate acyltransferase

References:
PMID 16678169, PMID 21173190, PMID 22409430, PMID 16460752, PMID 24549054, PMID 7772607, PMID 14702039, PMID 17974005